# O-Antigen repeat unit biosynthesis - Staphylococcus aureus subsp. aureus CN1 (CA-MRSA)
KEGG pathway saun00542
Organism: Staphylococcus aureus subsp. aureus CN1 (CA-MRSA) (Prokaryotes > Bacteria > Bacilli > Staphylococcus)
Derived from the reference map by orthology, which does not show that the pathway is active here.
Class: Metabolism > Glycan biosynthesis and metabolism

Genes:
- SAKOR_00749: Undecaprenyl-phosphate alpha-N-acetylglucosaminephosphotransferase [K02851; EC 2.7.8.33, 2.7.8.35]
